One subsystem of AGORA2 Bacillus subtilis QB928, a genome-scale metabolic model of Bacillus subtilis QB928, version 2.01: 10 reactions and 12 genes.

1. glutamate-1-semialdehyde aminotransferase, EC 5.4.3.8
   L-Glutamate 1-semialdehyde <=> 5-Amino-4-oxopentanoate  (cytosol)
   Genes: B657_RS14855 or B657_RS04780
   MetaNetX MNXR2422

2. Porphobilinogen Synthase, EC 4.2.1.24
   2 5-Amino-4-oxopentanoate => 2 H2O + H+ + Porphobilinogen  (cytosol)
   Genes: B657_RS14860
   Rhea 24067; KEGG R00036; MetaNetX MNXR103095

3. Hydroxymethylbilane Synthase, EC 2.5.1.61, 4.3.1.8
   H2O + 4 Porphobilinogen => Hydroxymethylbilane + 4 Ammonium  (cytosol)
   Genes: B657_RS14870
   Rhea 13188; KEGG R00084; MetaNetX MNXR100658

4. Uroporphyrinogen-Iii Synthase, EC 4.2.1.75
   Hydroxymethylbilane => H2O + Uroporphyrinogen III  (cytosol)
   Genes: B657_RS01940 or B657_RS14865
   KEGG R03165; MetaNetX MNXR105139

5. Uroporphyrinogen Decarboxylase (Uroporphyrinogen Iii), EC 4.1.1.37
   4 H+ + Uroporphyrinogen III => 4 CO2 + Coproporphyrinogen III  (cytosol)
   Genes: B657_RS05600
   KEGG R03197; MetaNetX MNXR105140

6. Coproporphyrinogen Oxidase (O2 Required), EC 1.3.3.3
   Coproporphyrinogen III + 2 H+ + O2 => 2 CO2 + 2 H2O + Protoporphyrinogen IX  (cytosol)
   Genes: B657_RS13795
   Rhea 18260; KEGG R03220; MetaNetX MNXR96880

7. protoporphyrin hydrolase, EC 1.3.3.4
   3 O2 + 2 Protoporphyrinogen IX => 6 H2O + 2 Protoporphyrin  (cytosol)
   Genes: B657_RS05610
   MetaNetX MNXR69777

8. Ferrochelatase, Cytosol
   Fe2+ + Protoporphyrin => 2 H+ + Protoheme  (cytosol)
   Genes: B657_RS05605
   MetaNetX MNXR70157

9. Heme O synthase, EC 2.5.1.-
   Farnesyl diphosphate + H2O + Protoheme => Heme O + Diphosphate  (cytosol)
   Genes: B657_RS08170 or B657_RS06645
   MetaNetX MNXR83103

10. uroporphyrinogen decarboxylase (uroporphyrinogen I), EC 4.1.1.37
   UroporphyrinogenI + 4 H+ => 4 CO2 + Coproporphyrinogen I  (cytosol)
   Genes: B657_RS05600
   MetaNetX MNXR5289

Subsystem: Heme synthesis